A KEGG organism pathway
Organism: Enterococcus faecalis Symbioflor 1 (Prokaryotes > Bacteria > Bacilli > Enterococcus)
The steps and any description are KEGG's general ones. This genome's genes are matched to them by orthology.

## Reactions
- L-Leucine <=> 4-Methyl-2-oxopentanoate. L-Leucine + 2-Oxoglutarate <=> 4-Methyl-2-oxopentanoate + L-Glutamate (R01090, EC 2.6.1.42). Catalysed by branched-chain amino acid aminotransferase: ilvE (EFS1_1603).
- 4-Methyl-2-oxopentanoate + Thiamin diphosphate => 3-Methyl-1-hydroxybutyl-ThPP. 4-Methyl-2-oxopentanoate + Thiamin diphosphate <=> 3-Methyl-1-hydroxybutyl-ThPP + CO2 (R07601, EC 1.2.4.4). Catalysed by 2-oxoisovalerate dehydrogenase E1 component subunit alpha: bkdA (EFS1_1416); 2-oxoisovalerate dehydrogenase E1 component subunit beta: bkdB (EFS1_1415).
- 3-Methyl-1-hydroxybutyl-ThPP + Enzyme N6-(lipoyl)lysine <=> [Dihydrolipoyllysine-residue (2-methylpropanoyl)transferase] S-(3-methylbutanoyl)dihydrolipoyllysine + Thiamin diphosphate (R07602, EC 1.2.4.4). Catalysed by 2-oxoisovalerate dehydrogenase E1 component subunit alpha: bkdA; 2-oxoisovalerate dehydrogenase E1 component subunit beta: bkdB.
- [Dihydrolipoyllysine-residue (2-methylpropanoyl)transferase] S-(3-methylbutanoyl)dihydrolipoyllysine => 3-Methylbutanoyl-CoA + Enzyme N6-(dihydrolipoyl)lysine. 3-Methylbutanoyl-CoA + Enzyme N6-(dihydrolipoyl)lysine <=> CoA + [Dihydrolipoyllysine-residue (2-methylpropanoyl)transferase] S-(3-methylbutanoyl)dihydrolipoyllysine (R04097, EC 2.3.1.168). Catalysed by 2-oxoisovalerate dehydrogenase E2 component (dihydrolipoyl transacylase): bkdC (EFS1_1414).
- Enzyme N6-(dihydrolipoyl)lysine => Enzyme N6-(lipoyl)lysine. Enzyme N6-(dihydrolipoyl)lysine + NAD+ <=> Enzyme N6-(lipoyl)lysine + NADH + H+ (R07618, EC 1.8.1.4). Catalysed by dihydrolipoyl dehydrogenase: pdhD (EFS1_1175), bkdD (EFS1_1417).
- 3-Methyl-2-oxobutanoic acid + Thiamin diphosphate => 2-Methyl-1-hydroxypropyl-ThPP. 3-Methyl-2-oxobutanoic acid + Thiamin diphosphate <=> 2-Methyl-1-hydroxypropyl-ThPP + CO2 (R07599, EC 1.2.4.4). Catalysed by 2-oxoisovalerate dehydrogenase E1 component subunit alpha: bkdA; 2-oxoisovalerate dehydrogenase E1 component subunit beta: bkdB.
- 2-Methyl-1-hydroxypropyl-ThPP + Enzyme N6-(lipoyl)lysine <=> [Dihydrolipoyllysine-residue (2-methylpropanoyl)transferase] S-(2-methylpropanoyl)dihydrolipoyllysine + Thiamin diphosphate (R07600, EC 1.2.4.4). Catalysed by 2-oxoisovalerate dehydrogenase E1 component subunit alpha: bkdA; 2-oxoisovalerate dehydrogenase E1 component subunit beta: bkdB.
- (S)-3-Methyl-2-oxopentanoic acid + Thiamin diphosphate => 2-Methyl-1-hydroxybutyl-ThPP. (S)-3-Methyl-2-oxopentanoic acid + Thiamin diphosphate <=> 2-Methyl-1-hydroxybutyl-ThPP + CO2 (R07603, EC 1.2.4.4). Catalysed by 2-oxoisovalerate dehydrogenase E1 component subunit alpha: bkdA; 2-oxoisovalerate dehydrogenase E1 component subunit beta: bkdB.
- Enzyme N6-(lipoyl)lysine + 2-Methyl-1-hydroxybutyl-ThPP => [Dihydrolipoyllysine-residue (2-methylpropanoyl)transferase] S-(2-methylbutanoyl)dihydrolipoyllysine + Thiamin diphosphate. 2-Methyl-1-hydroxybutyl-ThPP + Enzyme N6-(lipoyl)lysine <=> [Dihydrolipoyllysine-residue (2-methylpropanoyl)transferase] S-(2-methylbutanoyl)dihydrolipoyllysine + Thiamin diphosphate (R07604, EC 1.2.4.4). Catalysed by 2-oxoisovalerate dehydrogenase E1 component subunit alpha: bkdA; 2-oxoisovalerate dehydrogenase E1 component subunit beta: bkdB.
- [Dihydrolipoyllysine-residue (2-methylpropanoyl)transferase] S-(2-methylbutanoyl)dihydrolipoyllysine => (S)-2-Methylbutanoyl-CoA + Enzyme N6-(dihydrolipoyl)lysine. (S)-2-Methylbutanoyl-CoA + Enzyme N6-(dihydrolipoyl)lysine <=> CoA + [Dihydrolipoyllysine-residue (2-methylpropanoyl)transferase] S-(2-methylbutanoyl)dihydrolipoyllysine (R03174, EC 2.3.1.168). Catalysed by 2-oxoisovalerate dehydrogenase E2 component (dihydrolipoyl transacylase): bkdC.
- Acetyl-CoA + Acetoacetyl-CoA => (S)-3-Hydroxy-3-methylglutaryl-CoA. (S)-3-Hydroxy-3-methylglutaryl-CoA + CoA <=> Acetyl-CoA + H2O + Acetoacetyl-CoA (R01978, EC 2.3.3.10). Catalysed by hydroxymethylglutaryl-CoA synthase: EFS1_1183.
- [Dihydrolipoyllysine-residue (2-methylpropanoyl)transferase] S-(2-methylpropanoyl)dihydrolipoyllysine => 2-Methylpropanoyl-CoA + Enzyme N6-(dihydrolipoyl)lysine. 2-Methylpropanoyl-CoA + Enzyme N6-(dihydrolipoyl)lysine <=> CoA + [Dihydrolipoyllysine-residue (2-methylpropanoyl)transferase] S-(2-methylpropanoyl)dihydrolipoyllysine (R02662, EC 2.3.1.168). Catalysed by 2-oxoisovalerate dehydrogenase E2 component (dihydrolipoyl transacylase): bkdC.
- (S)-3-Hydroxyisobutyrate <=> (S)-Methylmalonate semialdehyde. (S)-3-Hydroxyisobutyrate + NAD+ <=> (S)-Methylmalonate semialdehyde + NADH + H+ (R05066, EC 1.1.1.31). Catalysed by 3-hydroxyisobutyrate dehydrogenase: EFS1_2297.
- (S)-Methylmalonate semialdehyde => Methylmalonate. (S)-Methylmalonate semialdehyde + NAD+ + H2O <=> Methylmalonate + NADH + H+ (R03869, EC 1.2.1.3). Catalysed by aldehyde dehydrogenase (NAD+): EFS1_0194.
- L-Valine <=> 3-Methyl-2-oxobutanoic acid. L-Valine + 2-Oxoglutarate <=> 3-Methyl-2-oxobutanoic acid + L-Glutamate (R01214, EC 2.6.1.42). Catalysed by branched-chain amino acid aminotransferase: ilvE.
- L-Isoleucine <=> (S)-3-Methyl-2-oxopentanoic acid. L-Isoleucine + 2-Oxoglutarate <=> (S)-3-Methyl-2-oxopentanoic acid + L-Glutamate (R02199, EC 2.6.1.42). Catalysed by branched-chain amino acid aminotransferase: ilvE.

Name of this pathway: Valine, leucine and isoleucine degradation - Enterococcus faecalis Symbioflor 1
KEGG pathway efs00280
Class: Metabolism > Amino acid metabolism
